Murein Biosynthesis in an organism or community that the file does not name
Subsystem of SRR9220442.asm1 (Gibbons-Lab/2021_microbiome_course_data), a genome-scale metabolic model of an organism or community that the file does not name. It holds 6 reactions and 4 genes.
The model file names no subsystems; reactions are grouped by the subsystem or pathway that their identifiers have in BiGG, VMH, KEGG or MetaCyc, so a group may be only a fragment of its pathway.

reaction | equation | compartment | EC | gene rule | PMID
N-Acetylneuraminate pyruvate-lyase | N-Acetyl-D-mannosamine + H2O + Phosphoenolpyruvate <=> N-Acetylneuraminate + Phosphate | cytosol | 2.5.1.56 | - | -
Murein D,D-carboxypeptidase (murein5p3p) (periplasm) | H2O + Two linked disacharide pentapeptide and tripeptide murein units (uncrosslinked, middle of chain) => D-Alanine + Two linked disacharide tetrapeptide and tripeptide murein units (uncrosslinked, middle of chain) | periplasm | 3.4.16.4 | - | -
Murein polymerizing transglycosylase | 2 Undecaprenyl-diphospho-N-acetylmuramoyl-(N-acetylglucosamine)-L-ala-D-glu-meso-2,6-diaminopimeloyl-D-ala-D-ala [cytosol] => 2 H+ [cytosol] + Two linked disacharide pentapeptide murein units (uncrosslinked, middle of chain) [periplasm] + 2 Undecaprenyl diphosphate [cytosol] | several | - | k141_11_128 or k141_18_188 or k141_18_55 or k141_8_52 or (k141_11_128 and k141_18_188) or (k141_11_128 and k141_8_52) | -
Murein crosslinking transpeptidase 1A:(A2pm->D-ala) (periplasm) | Two linked disacharide pentapeptide murein units (uncrosslinked, middle of chain) => D-Alanine + Two disacharide linked murein units, pentapeptide crosslinked tetrapeptide (A2pm->D-ala) (middle of chain) | periplasm | - | k141_18_188 or k141_18_55 or k141_8_52 | -
Murein L,D-carboxypeptidase (murein5px4p) (periplasm) | H2O + Two disacharide linked murein units, pentapeptide crosslinked tetrapeptide (A2pm->D-ala) (middle of chain) => D-Alanyl-D-alanine + Two disacharide linked murein units, tripeptide crosslinked tetrapeptide (A2pm->D-ala) (middle of chain) | periplasm | 3.4.17.13 | - | -
Murein crosslinking transpeptidase 1B:(A2pm->A2pm) (periplasm) | Two linked disacharide pentapeptide murein units (uncrosslinked, middle of chain) => D-Alanyl-D-alanine + Two disacharide linked murein units, pentapeptide corsslinked tripeptide (A2pm->A2pm) (middle of chain) | periplasm | - | k141_18_188 or k141_18_55 or k141_8_52 | -

Genes: k141_18_188, k141_18_55, k141_8_52, k141_11_128